Phenylpropanoid biosynthesis in Helicobacter pylori Hp P 8
Subsystem of AGORA2 Helicobacter pylori Hp P 8, a genome-scale metabolic model of Helicobacter pylori Hp P 8, version 2.01. It holds 4 reactions and 2 genes.
Reactions are grouped by the subsystem they have in other AGORA2 strains.

- Coniferaldehyde + Water + Nicotinamide adenine dinucleotide phosphate <=> Ferulate + 2 proton + Nicotinamide adenine dinucleotide phosphate - reduced in the cytoplasm. Coniferyl aldehyde:NADP oxidoreductase, encoded by AYS68_RS01570 or WP_000418339.1.
- Coniferaldehyde + Water + Nicotinamide adenine dinucleotide <=> Ferulate + 2 proton + Nicotinamide adenine dinucleotide - reduced in the cytoplasm. Coniferyl aldehyde:NAD oxidoreductase, encoded by WP_000418339.1 or AYS68_RS01570.
- Water + Nicotinamide adenine dinucleotide phosphate + Sinapaldehyde <=> 2 proton + Nicotinamide adenine dinucleotide phosphate - reduced + Sinapate in the cytoplasm. sinapoyl aldehyde:NADP oxidoreductase, encoded by WP_000418339.1 or AYS68_RS01570.
- Water + Nicotinamide adenine dinucleotide + Sinapaldehyde <=> 2 proton + Nicotinamide adenine dinucleotide - reduced + Sinapate in the cytoplasm. sinapoyl aldehyde:NAD oxidoreductase, encoded by WP_000418339.1 or AYS68_RS01570.

Genes: AYS68_RS01570, WP_000418339.1